One subsystem of Path2Models BMID000000142000, a genome-scale metabolic model of Lactobacillus ruminis (strain ATCC 27782 / RF3): 43 reactions and 13 genes.
The model assigns no subsystems; reactions are grouped by the KEGG pathway of their KEGG reaction, so a group may be only a fragment of its pathway. Arrows are two-way because the pipeline did not curate directions.

reaction | equation | compartment | EC | gene rule | PMID
R07765 | H(+) + NADH(2-) + (2E)-Octadecenoyl-[acp] ⇌ Octadecanoyl-[acyl-carrier protein] + NAD(+) | intracellular | 1.3.1.93 | fabI | -
Hexadecanoyl-[acyl-carrier protein]:malonyl-CoA C-acyltransferase(decarboxylating, oxoacyl- and enoyl-reducing) | H(+) + NADH(2-) + trans-Hexadec-2-enoyl-[acp] ⇌ NAD(+) + palmitoyl-[acyl-carrier protein] | intracellular | 1.3.1.9, 2.3.1.86 | fabI | -
R07762 | CO(2) + 3-Oxostearoyl-[acp] + holo-[acyl-carrier protein] ⇌ carboxyacetyl-[acyl-carrier protein] + palmitoyl-[acyl-carrier protein] | intracellular | 2.3.1.179, 2.3.1.199, 2.3.1.41 | fabF | -
Hexadecanoyl-[acyl-carrier protein:malonyl-CoA C-acyltransferase(decarboxylating, oxoacyl- and enoyl-reducing and thioester-hydrolysing) | H(+) + trans-Hexadec-2-enoyl-[acp] + NADPH ⇌ NADP(+) + palmitoyl-[acyl-carrier protein] | intracellular | 1.3.1.10, 2.3.1.85 | fabI | -
R07763 | H(+) + 3-Oxostearoyl-[acp] + NADPH ⇌ 3-Hydroxyoctadecanoyl-[acp] + NADP(+) | intracellular | 1.1.1.100 | LRC_RS00850 or ymfI or fabG | -
R07764 | H2O + (2E)-Octadecenoyl-[acp] ⇌ 3-Hydroxyoctadecanoyl-[acp] | intracellular | 4.2.1.134 | fabZ or fabZ | -
(3R)-3-Hydroxypalmitoyl-[acyl-carrier-protein]:NADP+ oxidoreductase | H(+) + 3-oxopalmitoyl-[acyl-carrier protein] + NADPH ⇌ (3R)-3-Hydroxypalmitoyl-[acyl-carrier protein] + NADP(+) | intracellular | 1.1.1.100, 2.3.1.85, 2.3.1.86 | LRC_RS00850 or ymfI or fabG | -
(3R)-3-Hydroxypalmitoyl-[acyl-carrier-protein] hydro-lyase | H2O + trans-Hexadec-2-enoyl-[acp] ⇌ (3R)-3-Hydroxypalmitoyl-[acyl-carrier protein] | intracellular | 2.3.1.85, 2.3.1.86, 4.2.1.59, 4.2.1.61 | fabZ or fabZ | -
(3R)-3-Hydroxytetradecanoyl-[acyl-carrier-protein]:NADP+ oxidoreductase | H(+) + 3-Oxotetradecanoyl-[acp] + NADPH ⇌ (3R)-3-Hydroxytetradecanoyl-[acyl-carrier protein] + NADP(+) | intracellular | 1.1.1.100, 2.3.1.85, 2.3.1.86 | LRC_RS00850 or ymfI or fabG | -
(3R)-3-Hydroxypalmitoyl-[acyl-carrier-protein] hydro-lyase | H2O + trans-Tetradec-2-enoyl-[acp] ⇌ (3R)-3-Hydroxytetradecanoyl-[acyl-carrier protein] | intracellular | 2.3.1.85, 2.3.1.86, 4.2.1.59, 4.2.1.61 | fabZ or fabZ | -
(3R)-3-Hydroxydodecanoyl-[acyl-carrier-protein]:NADP+ oxidoreductase | H(+) + 3-Oxododecanoyl-[acp] + NADPH ⇌ (R)-3-Hydroxydodecanoyl-[acp] + NADP(+) | intracellular | 1.1.1.100, 2.3.1.85, 2.3.1.86 | LRC_RS00850 or ymfI or fabG | -
(3R)-3-Hydroxybutanoyl-[acyl-carrier-protein] hydro-lyase | H2O + trans-Dodec-2-enoyl-[acp] ⇌ (R)-3-Hydroxydodecanoyl-[acp] | intracellular | 2.3.1.85, 2.3.1.86, 4.2.1.58, 4.2.1.59, 4.2.1.60, 4.2.1.61 | fabZ or fabZ | -
(3R)-3-Hydroxydecanoyl-[acyl-carrier-protein]:NADP+ oxidoreductase | H(+) + 3-Oxodecanoyl-[acp] + NADPH ⇌ (3R)-3-Hydroxydecanoyl-[acyl-carrier protein] + NADP(+) | intracellular | 1.1.1.100, 2.3.1.85, 2.3.1.86 | LRC_RS00850 or ymfI or fabG | -
(3R)-3-Hydroxybutanoyl-[acyl-carrier-protein] hydro-lyase | H2O + trans-Dec-2-enoyl-[acp] ⇌ (3R)-3-Hydroxydecanoyl-[acyl-carrier protein] | intracellular | 2.3.1.85, 2.3.1.86, 4.2.1.58, 4.2.1.59, 4.2.1.60, 4.2.1.61 | fabZ or fabZ | -
(3R)-3-Hydroxyoctanoyl-[acyl-carrier-protein]:NADP+ oxidoreductase | H(+) + 3-Oxooctanoyl-[acp] + NADPH ⇌ (3R)-3-Hydroxyoctanoyl-[acyl-carrier protein] + NADP(+) | intracellular | 1.1.1.100, 2.3.1.85, 2.3.1.86 | LRC_RS00850 or ymfI or fabG | -
(3R)-3-Hydroxybutanoyl-[acyl-carrier-protein] hydro-lyase | H2O + trans-Oct-2-enoyl-[acp] ⇌ (3R)-3-Hydroxyoctanoyl-[acyl-carrier protein] | intracellular | 2.3.1.85, 2.3.1.86, 4.2.1.58, 4.2.1.59, 4.2.1.61 | fabZ or fabZ | -
(3R)-3-Hydroxyhexanoyl-[acyl-carrier-protein]:NADP+ oxidoreductase | H(+) + 3-Oxohexanoyl-[acp] + NADPH ⇌ (R)-3-Hydroxyhexanoyl-[acp] + NADP(+) | intracellular | 1.1.1.100, 2.3.1.85, 2.3.1.86 | LRC_RS00850 or ymfI or fabG | -
(3R)-3-Hydroxybutanoyl-[acyl-carrier-protein] hydro-lyase | H2O + trans-Hex-2-enoyl-[acp] ⇌ (R)-3-Hydroxyhexanoyl-[acp] | intracellular | 2.3.1.85, 2.3.1.86, 4.2.1.58, 4.2.1.59 | fabZ or fabZ | -
(3R)-3-Hydroxybutanoyl-[acyl-carrier protein]:NADP+ oxidoreductase | H(+) + acetoacetyl-[acyl-carrier protein] + NADPH ⇌ NADP(+) + (3R)-3-Hydroxybutanoyl-[acyl-carrier protein] | intracellular | 1.1.1.100, 2.3.1.85, 2.3.1.86 | LRC_RS00850 or ymfI or fabG | -
(3R)-3-Hydroxybutanoyl-[acyl-carrier-protein] hydro-lyase | H2O + But-2-enoyl-[acyl-carrier protein] ⇌ (3R)-3-Hydroxybutanoyl-[acyl-carrier protein] | intracellular | 4.2.1.58, 4.2.1.59 | fabZ or fabZ | -
Tetradecanoyl-[acyl-carrier protein]:malonyl-CoA C-acyltransferase(decarboxylating, oxoacyl- and enoyl-reducing and thioester-hydrolysing) | H(+) + trans-Tetradec-2-enoyl-[acp] + NADPH ⇌ NADP(+) + myristoyl-[acyl-carrier protein] | intracellular | 1.3.1.10, 2.3.1.85 | fabI | -
Tetradecanoyl-[acyl-carrier protein]:malonyl-[acyl-carrier-protein] C-acyltransferase (decarboxylating) | CO(2) + 3-oxopalmitoyl-[acyl-carrier protein] + holo-[acyl-carrier protein] ⇌ carboxyacetyl-[acyl-carrier protein] + myristoyl-[acyl-carrier protein] | intracellular | 2.3.1.179, 2.3.1.180, 2.3.1.41, 2.3.1.85, 2.3.1.86 | fabF | -
Acyl-[acyl-carrier-protein]:malonyl-[acyl-carrier-protein] C-acyltransferase (decarboxylating) | acetyl-[acyl-carrier protein] + carboxyacetyl-[acyl-carrier protein] ⇌ acetoacetyl-[acyl-carrier protein] + CO(2) + holo-[acyl-carrier protein] | intracellular | 2.3.1.179, 2.3.1.180, 2.3.1.41, 2.3.1.85, 2.3.1.86 | LRC_RS02060 or LRC_RS07340 or fabF | -
acetyl-CoA:[acyl-carrier-protein] S-acetyltransferase | CoA + acetyl-[acyl-carrier protein] ⇌ acetyl-CoA(4-) + holo-[acyl-carrier protein] | intracellular | 2.3.1.179, 2.3.1.180, 2.3.1.38, 2.3.1.41, 2.3.1.85, 2.3.1.86 | LRC_RS02060 or LRC_RS07340 | -
dodecanoyl-[acyl-carrier-protein]:malonyl-[acyl-carrier-protein] C-acyltransferase (decarboxylating) | CO(2) + 3-Oxotetradecanoyl-[acp] + holo-[acyl-carrier protein] ⇌ carboxyacetyl-[acyl-carrier protein] + a dodecanoyl-[acp] | intracellular | 2.3.1.179, 2.3.1.180, 2.3.1.41, 2.3.1.85, 2.3.1.86 | fabF | -
Dodecanoyl-[acyl-carrier protein]:malonyl-CoA C-acyltransferase(decarboxylating, oxoacyl- and enoyl-reducing) | H(+) + NADH(2-) + trans-Dodec-2-enoyl-[acp] ⇌ a dodecanoyl-[acp] + NAD(+) | intracellular | 1.3.1.9, 2.3.1.86 | fabI | -
Dodecanoyl-[acyl-carrier protein]: malonyl-CoA C-acyltransferase(decarboxylating, oxoacyl- and enoyl-reducing and thioester-hydrolysing) | H(+) + trans-Dodec-2-enoyl-[acp] + NADPH ⇌ NADP(+) + a dodecanoyl-[acp] | intracellular | 1.3.1.10, 2.3.1.85 | fabI | -
Dodecanoyl-[acyl-carrier-protein] hydrolase | H2O + a dodecanoyl-[acp] ⇌ H(+) + laurate + holo-[acyl-carrier protein] | intracellular | 3.1.2.14, 3.1.2.21 | - | -
Decanoyl-[acyl-carrier protein]:malonyl-[acyl-carrier-protein] C-acyltransferase (decarboxylating) | CO(2) + 3-Oxododecanoyl-[acp] + holo-[acyl-carrier protein] ⇌ decanoyl-[acyl-carrier protein] + carboxyacetyl-[acyl-carrier protein] | intracellular | 2.3.1.179, 2.3.1.180, 2.3.1.41, 2.3.1.85, 2.3.1.86 | fabF | -
Decanoyl-[acyl-carrier protein]:malonyl-CoA C-acyltransferase(decarboxylating, oxoacyl- and enoyl-reducing) | H(+) + NADH(2-) + trans-Dec-2-enoyl-[acp] ⇌ decanoyl-[acyl-carrier protein] + NAD(+) | intracellular | 1.3.1.9, 2.3.1.86 | fabI | -
Decanoyl-[acyl-carrier protein]:malonyl-CoA C-acyltransferase(decarboxylating, oxoacyl- and enoyl-reducing and thioester-hydrolysing) | H(+) + trans-Dec-2-enoyl-[acp] + NADPH ⇌ decanoyl-[acyl-carrier protein] + NADP(+) | intracellular | 1.3.1.10, 2.3.1.85 | fabI | -
Octanoyl-[acyl-carrier protein]:malonyl-CoA C-acyltransferase(decarboxylating, oxoacyl- and enoyl-reducing and thioester-hydrolysing) | H(+) + trans-Oct-2-enoyl-[acp] + NADPH ⇌ NADP(+) + octanoyl-[acyl-carrier protein] | intracellular | 1.3.1.10, 2.3.1.85 | fabI | -
Hexanoyl-[acyl-carrier protein]:oxoacyl- and enoyl-reducing and thioester-hydrolysing) | H(+) + trans-Hex-2-enoyl-[acp] + NADPH ⇌ Hexanoyl-[acp] + NADP(+) | intracellular | 1.3.1.10, 2.3.1.85 | fabI | -
hexanoyl-[acyl-carrier protein]:malonyl-[acyl-carrier-protein] C-acyltransferase (decarboxylating) | CO(2) + 3-Oxooctanoyl-[acp] + holo-[acyl-carrier protein] ⇌ carboxyacetyl-[acyl-carrier protein] + Hexanoyl-[acp] | intracellular | 2.3.1.179, 2.3.1.180, 2.3.1.41, 2.3.1.85, 2.3.1.86 | fabF | -
Hexanoyl-[acyl-carrier protein]:malonyl-CoA C-acyltransferase(decarboxylating, oxoacyl- and enoyl-reducing) | H(+) + NADH(2-) + trans-Hex-2-enoyl-[acp] ⇌ Hexanoyl-[acp] + NAD(+) | intracellular | 1.3.1.9, 2.3.1.86 | fabI | -
Tetradecanoyl-[acyl-carrier protein]:malonyl-CoA C-acyltransferase(decarboxylating, oxoacyl- and enoyl-reducing) | H(+) + NADH(2-) + trans-Tetradec-2-enoyl-[acp] ⇌ myristoyl-[acyl-carrier protein] + NAD(+) | intracellular | 1.3.1.9, 2.3.1.86 | fabI | -
Octanoyl-[acyl-carrier protein]:malonyl-CoA C-acyltransferase(decarboxylating, oxoacyl- and enoyl-reducing) | H(+) + NADH(2-) + trans-Oct-2-enoyl-[acp] ⇌ NAD(+) + octanoyl-[acyl-carrier protein] | intracellular | 1.3.1.9, 2.3.1.86 | fabI | -
Butyryl-[acyl-carrier protein]:malonyl-CoA C-acyltransferase(decarboxylating, oxoacyl- and enoyl-reducing) | H(+) + NADH(2-) + But-2-enoyl-[acyl-carrier protein] ⇌ Butyryl-[acp] + NAD(+) | intracellular | 1.3.1.9, 2.3.1.86 | fabI | -
butyryl-[acyl-carrier protein]:malonyl-[acyl-carrier-protein] C-acyltransferase (decarboxylating) | CO(2) + 3-Oxohexanoyl-[acp] + holo-[acyl-carrier protein] ⇌ carboxyacetyl-[acyl-carrier protein] + Butyryl-[acp] | intracellular | 2.3.1.179, 2.3.1.180, 2.3.1.41, 2.3.1.85, 2.3.1.86 | fabF | -
Butyryl-[acyl-carrier protein]:malonyl-CoA C-acyltransferase(decarboxylating, oxoacyl- and enoyl-reducing and thioester-hydrolysing) | H(+) + But-2-enoyl-[acyl-carrier protein] + NADPH ⇌ Butyryl-[acp] + NADP(+) | intracellular | 1.3.1.10 | fabI | -
Octanoyl-[acyl-carrier protein]:malonyl-[acyl-carrier-protein] C-acyltransferase (decarboxylating) | CO(2) + 3-Oxodecanoyl-[acp] + holo-[acyl-carrier protein] ⇌ carboxyacetyl-[acyl-carrier protein] + octanoyl-[acyl-carrier protein] | intracellular | 2.3.1.179, 2.3.1.180, 2.3.1.41, 2.3.1.85, 2.3.1.86 | fabF | -
Malonyl-CoA:[acyl-carrier-protein] S-malonyltransferase | CoA + carboxyacetyl-[acyl-carrier protein] ⇌ malonyl-CoA(5-) + holo-[acyl-carrier protein] | intracellular | 2.3.1.0, 2.3.1.39, 2.3.1.85, 2.3.1.86 | LRC_RS07330 | -
Acetyl-CoA:carbon-dioxide ligase (ADP-forming) | H(+) + malonyl-CoA(5-) + ADP + phosphate ⇌ acetyl-CoA(4-) + ATP + bicarbonate | intracellular | 6.4.1.2 | accA or accD or accC or accB | -

Subsystem: Fatty acid biosynthesis